One subsystem of blankName (saracardoso/Metabolic_Models), a genome-scale metabolic model of Homo sapiens: 29 reactions and 61 genes.

1. MAR02439, EC 1.13.11.45
   linoleate + O2 → 11-HpODE  (cytosol)
   Evidence: PMID 11686005
   KEGG R05718; MetaNetX MNXR103889

2. MAR02440, EC 1.13.11.12, 1.13.11.33
   linoleate + O2 → 13(S)-HPODE  (cytosol)
   Genes: ALOX15 or ALOX15B
   KEGG R03626; MetaNetX MNXR101097 Closed in the default model.

3. MAR02441, EC 1.11.1.9
   13(S)-HPODE + H+ + NADPH → 13(S)-HODE + H2O + NADP+  (cytosol)
   Genes: GPX7 or PRDX6 or GPX8 or GPX4 or GPX2 or GPX6 or GPX3 or GPX5 or GPX1

4. MAR02442
   13(S)-HPODE + H2O ⇌ 4-hydroperoxy-2-nonenal + nonanoic acid  (cytosol)
   Evidence: PMID 11408659, 11686005
   MetaNetX MNXR103890

5. MAR02453
   4-hydroperoxy-2-nonenal ⇌ 4-oxo-2-nonenal + H2O  (cytosol)
   Evidence: PMID 11408659, 11686005
   MetaNetX MNXR103656

6. MAR02451
   1-hydroperoxy-8-carboxyoctyl-3,4-epoxynon-(2E)-enyl-ether ⇌ 4-oxo-2-nonenal + azelaic acid + 3 H+  (cytosol)
   Evidence: PMID 11686005, 11408659
   MetaNetX MNXR103893

7. MAR02452
   1-hydroperoxy-8-carboxyoctyl-3,4-epoxynon-(2E)-enyl-ether ⇌ 3,4-epoxynonanal + azelaic acid + H+  (cytosol)
   Evidence: PMID 11686005, 11408659
   MetaNetX MNXR103892

8. MAR02454
   3,4-epoxynonanal ⇌ 4-hydroxy-2-nonenal  (cytosol)
   Evidence: PMID 11686005, 11408659
   MetaNetX MNXR103891

9. MAR02443
   13(S)-HPODE + ferricytochrome C + H+ ⇌ 13-oxy-radical-octadecadienoate + ferrocytochrome C + H2O  (cytosol)

10. MAR02445
   12,13-epoxylinoleic acid-radical ⇌ 13-oxy-radical-octadecadienoate  (cytosol)
   Evidence: PMID 11742529

11. MAR02447
   12,13-epoxy-9-alkoxy-(10E)-octadecenoate + ferricytochrome C + H2O ⇌ 12,13-epoxy-9-hydroperoxy-(10E)-octadecenoate + ferrocytochrome C + H+  (cytosol)

12. MAR02446
   12,13-epoxy-9-hydroperoxy-(10E)-octadecenoate + monodehydroascorbate ⇌ 12,13-epoxylinoleic acid-radical + ascorbate + O2  (cytosol)
   Evidence: PMID 11742529

13. MAR02455, EC 1.14.14.1
   H+ + linoleate + NADPH + O2 → 9(10)-EpOME + H2O + NADP+  (cytosol)
   Genes: CYP3A43 or CYP2D6 or CYP3A5 or CYP2C18 or CYP2E1 or CYP2J2 or CYP19A1 or CYP1B1 or CYP2C9 or CYP2C8 or CYP1A1 or CYP1A2 or CYP4B1 or CYP2U1 or CYP3A4 or CYP3A7 or CYP2C19 or CYP2S1 or CYP4F11 or CYP4Z1 or CYP4F12 or CYP4X1 or CYP4F8 or CYP2B6 or CYP2F1 or CYP2A13 or CYP2A7 or CYP2A6
   KEGG R07055; MetaNetX MNXR110765 Closed in the default model.

14. MAR02459, EC 3.3.2.9, 3.3.2.10
   9(10)-EpOME + H2O ⇌ 9,10-hydroxyoctadec-12(Z)-enoate  (cytosol)
   Genes: EPHX2 or EPHX1
   Evidence: PMID 10933884
   KEGG R07122; MetaNetX MNXR103854

15. MAR02463, EC 2.4.1.17
   10-hydroxy-octadec-(12Z)-enoate-9-beta-D-glucuronide + H+ + UDP ⇌ 9,10-hydroxyoctadec-12(Z)-enoate + UDP-glucuronate  (cytosol)
   Genes: UGT2B10 or UGT2A3 or UGT2B28 or UGT3A1 or UGT2B4 or UGT1A6 or UGT3A2 or UGT2B7 or UGT2A1 or UGT2B15 or UGT2B17 or UGT2B11 or UGT1A5 or UGT1A9 or UGT1A1 or UGT1A8 or UGT1A10 or UGT1A3 or UGT1A7 or UGT1A4
   Evidence: PMID 10933884

16. MAR02467, EC 2.4.1.17
   12,13-hydroxyoctadec-9(z)-enoate + UDP-glucuronate ⇌ 12-hydroxy-13-O-D-glucuronoside-octadec-(9Z)-enoate + H+ + UDP  (cytosol)
   Genes: UGT2B10 or UGT2A3 or UGT2B28 or UGT3A1 or UGT2B4 or UGT1A6 or UGT3A2 or UGT2B7 or UGT2A1 or UGT2B15 or UGT2B17 or UGT2B11 or UGT1A5 or UGT1A9 or UGT1A1 or UGT1A8 or UGT1A10 or UGT1A3 or UGT1A7 or UGT1A4
   Evidence: PMID 10933884

17. MAR02469, EC 2.4.1.17
   12,13-hydroxyoctadec-9(z)-enoate + UDP-glucuronate ⇌ 12-O-D-glucuronoside-13-hydroxyoctadec-(9Z)-enoate + H+ + UDP  (cytosol)
   Genes: UGT2B10 or UGT2A3 or UGT2B28 or UGT3A1 or UGT2B4 or UGT1A6 or UGT3A2 or UGT2B7 or UGT2A1 or UGT2B15 or UGT2B17 or UGT2B11 or UGT1A5 or UGT1A9 or UGT1A1 or UGT1A8 or UGT1A10 or UGT1A3 or UGT1A7 or UGT1A4
   Evidence: PMID 10933884

18. MAR02456, EC 1.14.14.1
   H+ + linoleate + NADPH + O2 → 9(10)-EpOME + H2O + NADP+  (endoplasmic reticulum)
   Genes: CYP3A43 or CYP2D6 or CYP3A5 or CYP2C18 or CYP2E1 or CYP2J2 or CYP19A1 or CYP1B1 or CYP2C9 or CYP2C8 or CYP1A1 or CYP1A2 or CYP4B1 or CYP2U1 or CYP3A4 or CYP3A7 or CYP2C19 or CYP2S1 or CYP4F11 or CYP4Z1 or CYP4F12 or CYP4X1 or CYP4F8 or CYP2B6 or CYP2F1 or CYP2A13 or CYP2A7 or CYP2A6
   KEGG R07055; MetaNetX MNXR110765

19. MAR02460, EC 3.3.2.9, 3.3.2.10
   9(10)-EpOME + H2O ⇌ 9,10-hydroxyoctadec-12(Z)-enoate  (endoplasmic reticulum)
   Genes: EPHX2 or EPHX1
   Evidence: PMID 10933884
   KEGG R07122; MetaNetX MNXR103854

20. MAR02464, EC 2.4.1.17
   9,10-hydroxyoctadec-12(Z)-enoate + UDP-glucuronate → 10-hydroxy-octadec-(12Z)-enoate-9-beta-D-glucuronide + H+ + UDP  (endoplasmic reticulum)
   Genes: UGT2B10 or UGT2A3 or UGT2B28 or UGT3A1 or UGT2B4 or UGT1A6 or UGT3A2 or UGT2B7 or UGT2A1 or UGT2B15 or UGT2B17 or UGT2B11 or UGT1A5 or UGT1A9 or UGT1A1 or UGT1A8 or UGT1A10 or UGT1A3 or UGT1A7 or UGT1A4
   Evidence: PMID 10933884
   MetaNetX MNXR103859

21. MAR02457, EC 1.14.14.1
   H+ + linoleate + NADPH + O2 → 12(13)-EpOME + H2O + NADP+  (cytosol)
   Genes: CYP3A43 or CYP2D6 or CYP3A5 or CYP2C18 or CYP2E1 or CYP2J2 or CYP19A1 or CYP1B1 or CYP2C9 or CYP2C8 or CYP1A1 or CYP1A2 or CYP4B1 or CYP2U1 or CYP3A4 or CYP3A7 or CYP2C19 or CYP2S1 or CYP4F11 or CYP4Z1 or CYP4F12 or CYP4X1 or CYP4F8 or CYP2B6 or CYP2F1 or CYP2A13 or CYP2A7 or CYP2A6
   KEGG R07056; MetaNetX MNXR110766 Closed in the default model.

22. MAR02465, EC 3.3.2.9, 3.3.2.10
   12(13)-EpOME + H2O ⇌ 12,13-hydroxyoctadec-9(z)-enoate  (cytosol)
   Genes: EPHX2 or EPHX1
   Evidence: PMID 10933884
   MetaNetX MNXR103853

23. MAR02458, EC 1.14.14.1
   H+ + linoleate + NADPH + O2 → 12(13)-EpOME + H2O + NADP+  (endoplasmic reticulum)
   Genes: CYP3A43 or CYP2D6 or CYP3A5 or CYP2C18 or CYP2E1 or CYP2J2 or CYP19A1 or CYP1B1 or CYP2C9 or CYP2C8 or CYP1A1 or CYP1A2 or CYP4B1 or CYP2U1 or CYP3A4 or CYP3A7 or CYP2C19 or CYP2S1 or CYP4F11 or CYP4Z1 or CYP4F12 or CYP4X1 or CYP4F8 or CYP2B6 or CYP2F1 or CYP2A13 or CYP2A7 or CYP2A6
   KEGG R07056; MetaNetX MNXR110766

24. MAR02466, EC 3.3.2.9, 3.3.2.10
   12(13)-EpOME + H2O ⇌ 12,13-hydroxyoctadec-9(z)-enoate  (endoplasmic reticulum)
   Genes: EPHX2 or EPHX1
   Evidence: PMID 10933884
   MetaNetX MNXR103853

25. MAR02468, EC 2.4.1.17
   12,13-hydroxyoctadec-9(z)-enoate + UDP-glucuronate → 12-hydroxy-13-O-D-glucuronoside-octadec-(9Z)-enoate + H+ + UDP  (endoplasmic reticulum)
   Genes: UGT2B10 or UGT2A3 or UGT2B28 or UGT3A1 or UGT2B4 or UGT1A6 or UGT3A2 or UGT2B7 or UGT2A1 or UGT2B15 or UGT2B17 or UGT2B11 or UGT1A5 or UGT1A9 or UGT1A1 or UGT1A8 or UGT1A10 or UGT1A3 or UGT1A7 or UGT1A4
   Evidence: PMID 10933884
   MetaNetX MNXR103855

26. MAR02470, EC 2.4.1.17
   12,13-hydroxyoctadec-9(z)-enoate + UDP-glucuronate → 12-O-D-glucuronoside-13-hydroxyoctadec-(9Z)-enoate + H+ + UDP  (endoplasmic reticulum)
   Genes: UGT2B10 or UGT2A3 or UGT2B28 or UGT3A1 or UGT2B4 or UGT1A6 or UGT3A2 or UGT2B7 or UGT2A1 or UGT2B15 or UGT2B17 or UGT2B11 or UGT1A5 or UGT1A9 or UGT1A1 or UGT1A8 or UGT1A10 or UGT1A3 or UGT1A7 or UGT1A4
   Evidence: PMID 10933884
   MetaNetX MNXR103858

27. MAR02449
   12,13-epoxy-9-alkoxy-(10E)-octadecenoate + H2O → 9,10-12,13-diepoxy-octadecanoate + hydroxide  (cytosol)
   Evidence: PMID 11686005, 11408659

28. MAR02450
   9,10-12,13-diepoxy-octadecanoate + O2 → 1-hydroperoxy-8-carboxyoctyl-3,4-epoxynon-(2E)-enyl-ether  (cytosol)
   Evidence: PMID 11686005, 11408659

29. RE3410C, EC 4.2.1.17
   9,10-12,13-diepoxy-octadecanoate → 12,13-epoxy-9-alkoxy-(10E)-octadecenoate + H+  (cytosol)
   Evidence: PMID 11408659, 11686005 Closed in the default model.

Genes: ALOX15, ALOX15B, GPX7, PRDX6, GPX8, GPX4, GPX2, GPX6, GPX3, GPX5, GPX1, CYP3A43, CYP2D6, CYP3A5, CYP2C18, CYP2E1, CYP2J2, CYP19A1, CYP1B1, CYP2C9, CYP2C8, CYP1A1, CYP1A2, CYP4B1, CYP2U1, CYP3A4, CYP3A7, CYP2C19, CYP2S1, CYP4F11, CYP4Z1, CYP4F12, CYP4X1, CYP4F8, CYP2B6, CYP2F1, CYP2A13, CYP2A7, CYP2A6, EPHX2, EPHX1, UGT2B10, UGT2A3, UGT2B28, UGT3A1, UGT2B4, UGT1A6, UGT3A2, UGT2B7, UGT2A1, UGT2B15, UGT2B17, UGT2B11, UGT1A5, UGT1A9, UGT1A1, UGT1A8, UGT1A10, UGT1A3, UGT1A7, UGT1A4

Subsystem: Linoleate metabolism